fatty acid synthesis,MetaCyc:palmitate biosynthesis II (type II fatty acid synthase),MetaCyc:palmitate biosynthesis III in Arabidopsis thaliana
Subsystem of pcm.v1 (emilpaulitz/PCM), a genome-scale metabolic model of Arabidopsis thaliana. It holds 4 reactions and 2 genes.

1. long chain fatty acyl-CoA synthetase (LACS_h1), EC 6.2.1.3
   Adenosine 5-triphosphate [chloroplast] + CoA [chloroplast] + [FA0101] FA 16:0 [outerChloroplastEnvelopeMembrane] => Diphosphate, Pyrophosphate [chloroplast] + Adenosine 5-monophosphate [chloroplast] + [FA0705] CoA 16:0 [Palmitoyl-CoA] [outerChloroplastEnvelopeMembrane]
   Genes: LACS9 or LACS8

2. long chain fatty acyl-CoA synthetase (LACS_h4), EC 6.2.1.3
   Adenosine 5-triphosphate [chloroplast] + CoA [chloroplast] + [FA0101] FA 16:1(7Z) [chloroplastMembrane] => Diphosphate, Pyrophosphate [chloroplast] + Adenosine 5-monophosphate [chloroplast] + [FA0705] CoA 16:1(7Z) [cis-hexadec-7-enoyl-CoA] [chloroplastMembrane]
   Genes: LACS9 or LACS8

3. long chain fatty acyl-CoA synthetase (LACS_h5), EC 6.2.1.3
   Adenosine 5-triphosphate [chloroplast] + CoA [chloroplast] + [FA0101] FA 16:2(7Z,10Z) [chloroplastMembrane] => Diphosphate, Pyrophosphate [chloroplast] + Adenosine 5-monophosphate [chloroplast] + [FA0705] CoA 16:2(7Z,10Z) [(7Z,10Z)-Hexadecadienoyl-CoA] [chloroplastMembrane]
   Genes: LACS9 or LACS8

4. long chain fatty acyl-CoA synthetase (LACS_h6), EC 6.2.1.3
   Adenosine 5-triphosphate [chloroplast] + CoA [chloroplast] + [FA0101] FA 16:3(7Z,10Z,13Z) [chloroplastMembrane] => Diphosphate, Pyrophosphate [chloroplast] + Adenosine 5-monophosphate [chloroplast] + [FA0705] CoA 16:3(7Z,10Z,13Z) [(7Z,10Z,13Z)-Hexadecatrienoyl-CoA] [chloroplastMembrane]
   Genes: LACS9 or LACS8